One subsystem of SRR9222001.asm1 (Gibbons-Lab/2021_microbiome_course_data), a genome-scale metabolic model of an organism or community that the file does not name: 7 reactions and 2 genes.
The model file names no subsystems; reactions are grouped by the subsystem or pathway that their identifiers have in BiGG, VMH, KEGG or MetaCyc, so a group may be only a fragment of its pathway.

1. Levulinate CoA ligase
   4 Oxopentanoate + ATP + CoA -> 4 Oxopentanoyl CoA + AMP + Diphosphate  (cytosol)
   Genes: k141_234_34

2. 4 Oxopentanoyl CoA 4 dehydrogenase (NAD)
   4 Oxopentanoyl CoA + H+ + NADH -> 4 Hydroxypentanoyl CoA + NAD+  (cytosol)
   Genes: k141_222_171

3. 4 Hydroxypentanoyl CoA kinase
   4 Hydroxypentanoyl CoA + ATP -> 4 Phosphooxypentanoyl CoA + ADP + H+  (cytosol)

4. 4 (Phosphooxy pentanoyl CoA mutase
   4 Phosphooxypentanoyl CoA -> 3 Pentenoyl CoA + Phosphate  (cytosol)

5. 4 (Phosphooxy pentanoyl CoA mutase
   3 Pentenoyl CoA <-> 2 Pentenoyl CoA  (cytosol)

6. 4 (Phosphooxy pentanoyl CoA mutase
   2 Pentenoyl CoA + H2O -> 3-Hydroxypentoyl-CoA  (cytosol)

7. 4 Oxopentanoyl CoA 4 dehydrogenase (NADP)
   4 Oxopentanoyl CoA + H+ + NADPH -> 4 Hydroxypentanoyl CoA + NADP+  (cytosol)
   Genes: k141_222_171

Genes: k141_222_171, k141_234_34

Subsystem: Alternate Carbon, Levulinate Metabolism